1653434.0 (lanl/friendlyNets): Transport
Organism: Sellimonas intestinalis
97 reactions and 128 genes.
The model file names no subsystems; reactions are grouped by the subsystem or pathway that their identifiers have in BiGG, VMH, KEGG or MetaCyc, so a group may be only a fragment of its pathway.

1. Lead (Pb+2) ABC transporter (rxn10344_c0)
   Pb [cytosol] + H2O [cytosol] + ATP [cytosol] → Pb [extracellular space] + ADP [cytosol] + Phosphate [cytosol] + H+ [cytosol]
   Genes: UOX62723.1 or UOX63531.1 or UOX62949.1 or UOX62720.1 or UOX62719.1

2. oligopeptide-transporting ATPase (rxn05542_c0), EC 3.6.3.23, 3.A.1.5.-
   L-alanylglycine [extracellular space] + H2O [cytosol] + ATP [cytosol] → L-alanylglycine [cytosol] + ADP [cytosol] + Phosphate [cytosol] + H+ [cytosol]
   Genes: UOX61654.1 or UOX62926.1 or UOX63894.1

3. Dipeptide transport via ABC system (ala-thr) (rxn05545_c0), EC 3.A.1.5.-
   ala-L-Thr-L [extracellular space] + H2O [cytosol] + ATP [cytosol] → ala-L-Thr-L [cytosol] + ADP [cytosol] + Phosphate [cytosol] + H+ [cytosol]
   Genes: UOX61654.1 or UOX62926.1 or UOX63894.1

4. Dipeptide transport via ABC system (ala-glu) (rxn05541_c0), EC 3.A.1.5.-
   ala-L-glu-L [extracellular space] + H2O [cytosol] + ATP [cytosol] → ala-L-glu-L [cytosol] + ADP [cytosol] + Phosphate [cytosol] + H+ [cytosol]
   Genes: UOX61654.1 or UOX62926.1 or UOX63894.1

5. salicin transport via PEP:Pyr PTS (rxn05647_c0)
   Salicin [extracellular space] + Phosphoenolpyruvate [cytosol] ⇌ Salicin-6P [cytosol] + Pyruvate [cytosol]
   Genes: UOX62524.1

6. D-glucosamine transport via PEP:Pyr PTS (rxn05569_c0)
   GLUM [extracellular space] + Phosphoenolpyruvate [cytosol] ⇌ D-Glucosamine phosphate [cytosol] + Pyruvate [cytosol]
   Genes: UOX62524.1

7. D-fructose transport via PEP:Pyr PTS (rxn05560_c0)
   D-Fructose [extracellular space] + Phosphoenolpyruvate [cytosol] ⇌ D-fructose-1-phosphate [cytosol] + Pyruvate [cytosol]
   Genes: UOX63835.1 or UOX63835.1 or UOX62524.1 or UOX63835.1

8. mannitol transport via PEP:Pyr PTS (rxn05617_c0)
   D-Mannitol [extracellular space] + Phosphoenolpyruvate [cytosol] ⇌ D-mannitol-1-phosphate [cytosol] + Pyruvate [cytosol]
   Genes: UOX62524.1

9. maltose transport via PEP:Pyr PTS (rxn05607_c0)
   Maltose [extracellular space] + Phosphoenolpyruvate [cytosol] ⇌ maltose-6-phosphate [cytosol] + Pyruvate [cytosol]
   Genes: UOX62524.1

10. sucrose transport via PEP:Pyr PTS (rxn05655_c0)
   Sucrose [extracellular space] + Phosphoenolpyruvate [cytosol] ⇌ 6-Phosphosucrose [cytosol] + Pyruvate [cytosol]
   Genes: UOX62524.1

11. Galactitol transport via PEP:Pyr PTS (rxn05567_c0)
   Dulcose [extracellular space] + Phosphoenolpyruvate [cytosol] ⇌ Galactitol 1-phosphate [cytosol] + Pyruvate [cytosol]
   Genes: UOX62524.1

12. N-Acetyl-D-glucosamine transport via PEP:Pyr PTS (rxn05485_c0)
   N-Acetyl-D-glucosamine [extracellular space] + Phosphoenolpyruvate [cytosol] ⇌ Pyruvate [cytosol] + N-Acetyl-D-glucosamine 6-phosphate [cytosol]
   Genes: UOX62524.1

13. arbutin transport via PEP:Pyr PTS (rxn05501_c0)
   Ursin [extracellular space] + Phosphoenolpyruvate [cytosol] ⇌ Arbutin-6P [cytosol] + Pyruvate [cytosol]
   Genes: UOX62524.1

14. D-sorbitol transport via PEP:Pyr PTS (periplasm) (rxn09242_c0)
   Sorbitol [extracellular space] + Phosphoenolpyruvate [cytosol] ⇌ Sorbitol 6-phosphate [cytosol] + Pyruvate [cytosol]
   Genes: UOX62524.1

15. D-mannose transport via PEP:Pyr PTS (rxn05610_c0)
   D-Mannose [extracellular space] + Phosphoenolpyruvate [cytosol] ⇌ D-mannose-6-phosphate [cytosol] + Pyruvate [cytosol]
   Genes: UOX62524.1

16. D-glucose transport via PEP:Pyr PTS (rxn05226_c0)
   D-Glucose [extracellular space] + Phosphoenolpyruvate [cytosol] ⇌ Pyruvate [cytosol] + D-glucose-6-phosphate [cytosol]
   Genes: UOX63503.1 or UOX62352.1 or UOX61465.1 or UOX62296.1 or UOX62524.1

17. trehalose transport via PEP:Pyr PTS (rxn02005_c0)
   TRHL [extracellular space] + Phosphoenolpyruvate [cytosol] ⇌ Pyruvate [cytosol] + Trehalose 6-phosphate [cytosol]
   Genes: UOX62524.1 or UOX63701.1 or UOX63701.1

18. cellobiose transport via PEP:Pyr PTS (rxn05518_c0)
   CELB [extracellular space] + Phosphoenolpyruvate [cytosol] ⇌ Pyruvate [cytosol] + cellobiose 6-phoshate [cytosol]
   Genes: UOX62441.1 or UOX62439.1 or UOX62440.1

19. Cadmium-translocating P-type ATPase (rxn05516_c0), EC 3.6.3.3, 3.6.3.46, 3.A.3.-.-
   Cd2+ [cytosol] + H2O [cytosol] + ATP [cytosol] → Cd2+ [extracellular space] + ADP [cytosol] + Phosphate [cytosol] + H+ [cytosol]
   Genes: UOX62723.1 or UOX63531.1 or UOX62949.1 or UOX62720.1 or UOX62719.1

20. Cob(1)alamin transport via ABC system (periplasm) (rxn08192_c0), EC 3.6.3.33
   Cbl [extracellular space] + H2O [cytosol] + ATP [cytosol] → Cbl [cytosol] + ADP [cytosol] + Phosphate [cytosol] + H+ [cytosol]
   Genes: UOX61675.1 or UOX61676.1 or UOX61677.1

21. ATP phosphohydrolase (glycerol-3-phosphate-importing) (rxn05158_c0), EC 3.6.3.20, 7.6.2.j
   Glycerol-3-phosphate [extracellular space] + H2O [cytosol] + ATP [cytosol] → ADP [cytosol] + Phosphate [cytosol] + H+ [cytosol] + Glycerol-3-phosphate [cytosol]
   Genes: UOX63916.1 or UOX62811.1 or UOX62810.1 or UOX62802.1

22. chromate transport out via proton antiport (rxn05526_c0), EC 2.A.51.-.-
   H+ [extracellular space] + chromate [cytosol] ⇌ chromate [extracellular space] + H+ [cytosol]
   Genes: UOX61891.1

23. oligopeptide-transporting ATPase (rxn05539_c0), EC 3.6.3.23, 3.A.1.5.-
   Cys-Gly [extracellular space] + H2O [cytosol] + ATP [cytosol] → Cys-Gly [cytosol] + ADP [cytosol] + Phosphate [cytosol] + H+ [cytosol]
   Genes: UOX61559.1 or UOX61654.1 or UOX62926.1 or UOX63894.1 or UOX63278.1 or UOX63895.1 or UOX63275.1

24. arginine/ornithine antiporter (periplasm) (rxn08153_c0)
   L-Arginine [extracellular space] + Ornithine [cytosol] ⇌ Ornithine [extracellular space] + L-Arginine [cytosol]
   Genes: UOX62698.1 or UOX62653.1

25. nickel transport via ABC system (rxn05174_c0), EC 3.6.3.24, 7.2.2.i
   Ni2+ [extracellular space] + H2O [cytosol] + ATP [cytosol] → Ni2+ [cytosol] + ADP [cytosol] + Phosphate [cytosol] + H+ [cytosol]
   Genes: UOX62887.1 or UOX64021.1 or UOX63896.1 or UOX62890.1 or UOX62032.1 or UOX63274.1

26. potassium irreversible transport via proton symporter (rxn05595_c0), EC 2.A.37.-.-
   K+ [extracellular space] + H+ [extracellular space] ⇌ K+ [cytosol] + H+ [cytosol]
   Genes: UOX62221.1 or UOX62222.1

27. oligopeptide-transporting ATPase (rxn05535_c0), EC 3.6.3.23, 3.A.1.5.-
   Gly-Met [extracellular space] + H2O [cytosol] + ATP [cytosol] → Gly-Met [cytosol] + ADP [cytosol] + Phosphate [cytosol] + H+ [cytosol]
   Genes: UOX61654.1 or UOX62926.1 or UOX63894.1

28. phosphate-transporting ATPase (rxn05145_c0), EC 3.6.3.27, 3.A.1.7.-, 7.3.2.1
   Phosphate [extracellular space] + H2O [cytosol] + ATP [cytosol] → ADP [cytosol] + 2 Phosphate [cytosol] + H+ [cytosol]
   Genes: UOX63489.1 or UOX62397.1 or UOX61962.1 or UOX62715.1 or UOX62432.1 or UOX63851.1 or UOX62309.1 or UOX61384.1 or UOX62633.1 or UOX63972.1 or UOX63800.1 or UOX63799.1 or UOX63798.1 or UOX63801.1

29. nonpolar-amino-acid-transporting ATPase (rxn05219_c0), EC 3.6.3.22
   L-Methionine [extracellular space] + H2O [cytosol] + ATP [cytosol] → L-Methionine [cytosol] + ADP [cytosol] + Phosphate [cytosol] + H+ [cytosol]
   Genes: UOX62418.1

30. oligopeptide-transporting ATPase (rxn05533_c0), EC 3.6.3.23, 3.A.1.5.-
   ala-L-asp-L [extracellular space] + H2O [cytosol] + ATP [cytosol] → ala-L-asp-L [cytosol] + ADP [cytosol] + Phosphate [cytosol] + H+ [cytosol]
   Genes: UOX61654.1 or UOX62926.1 or UOX63894.1

31. 2-dehydro-3-deoxy-D-gluconate transport via proton symport, reversible (rxn05681_c0)
   2-keto-3-deoxygluconate [extracellular space] + H+ [extracellular space] ⇌ 2-keto-3-deoxygluconate [cytosol] + H+ [cytosol]
   Genes: UOX63440.1 or UOX63262.1

32. Gly-Phe ABC transporters (rxn12850_c0), EC 3.A.1.5.-
   Gly-Phe [extracellular space] + H2O [cytosol] + ATP [cytosol] → ADP [cytosol] + Phosphate [cytosol] + H+ [cytosol] + Gly-Phe [cytosol]
   Genes: UOX61654.1 or UOX62926.1 or UOX63894.1

33. spermidine transport via ABC system (rxn05175_c0), EC 3.6.3.31
   Spermidine [extracellular space] + H2O [cytosol] + ATP [cytosol] → Spermidine [cytosol] + ADP [cytosol] + Phosphate [cytosol] + H+ [cytosol]
   Genes: UOX61929.1 or UOX61930.1

34. Gly-Cys ABC transporters (rxn12848_c0), EC 3.A.1.5.-
   Gly-Cys [extracellular space] + H2O [cytosol] + ATP [cytosol] → ADP [cytosol] + Phosphate [cytosol] + H+ [cytosol] + Gly-Cys [cytosol]
   Genes: UOX61654.1 or UOX62926.1 or UOX63894.1 or UOX62814.1 or UOX61220.1 or UOX62639.1 or UOX62788.1 or UOX63724.1 or UOX62743.1 or UOX63276.1 or UOX62923.1 or UOX63897.1 or UOX62031.1 or UOX61561.1 or UOX63898.1 or UOX61562.1 or UOX61221.1 or UOX63725.1 or UOX62030.1 or UOX62922.1 or UOX63277.1 or UOX62742.1 or UOX63907.1 or UOX62787.1 or UOX62813.1

35. putrescine transport via ABC system (rxn05163_c0), EC 3.6.3.31
   Putrescine [extracellular space] + H2O [cytosol] + ATP [cytosol] → Putrescine [cytosol] + ADP [cytosol] + Phosphate [cytosol] + H+ [cytosol]
   Genes: UOX61929.1 or UOX61930.1

36. Xanthine ion-coupled transport (rxn05202_c0), EC 2.A.40.-.-
   XAN [extracellular space] + H+ [extracellular space] ⇌ XAN [cytosol] + H+ [cytosol]
   Genes: UOX61568.1

37. oligopeptide-transporting ATPase (rxn05547_c0), EC 3.6.3.23, 3.A.1.5.-
   Gly-Gln [extracellular space] + H2O [cytosol] + ATP [cytosol] → ADP [cytosol] + Phosphate [cytosol] + H+ [cytosol] + Gly-Gln [cytosol]
   Genes: UOX61654.1 or UOX62926.1 or UOX63894.1

38. allantoin transport in via proton symport (rxn05682_c0)
   Allantoin [extracellular space] + H+ [extracellular space] ⇌ H+ [cytosol] + Allantoin [cytosol]
   Genes: UOX63272.1 or UOX63372.1

39. riboflavin transport in via proton symport (rxn05645_c0)
   Riboflavin [extracellular space] + H+ [extracellular space] ⇌ H+ [cytosol] + Riboflavin [cytosol]
   Genes: UOX62540.1

40. L-arabinose transport via ABC system (rxn05173_c0)
   L-Arabinose [extracellular space] + H2O [cytosol] + ATP [cytosol] → ADP [cytosol] + Phosphate [cytosol] + H+ [cytosol] + L-Arabinose [cytosol]
   Genes: UOX63943.1 or UOX62799.1

41. ATP phosphohydrolase (disaccharide-importing) (rxn05608_c0), EC 3.6.3.18
   Amylotriose [extracellular space] + H2O [cytosol] + ATP [cytosol] → Amylotriose [cytosol] + ADP [cytosol] + Phosphate [cytosol] + H+ [cytosol]
   Genes: UOX63314.1

42. cytosine transport in via proton symport (rxn05527_c0)
   Cytosine [extracellular space] + H+ [extracellular space] ⇌ Cytosine [cytosol] + H+ [cytosol]
   Genes: UOX63272.1 or UOX63372.1

43. glycine transport in via sodium symport (periplasm) (rxn08661_c0)
   Glycine [extracellular space] + Na+ [extracellular space] ⇌ Na+ [cytosol] + Glycine [cytosol]
   Genes: UOX61783.1

44. K(+)-importing ATPase (rxn08762_c0), EC 3.6.3.10, 3.6.3.12, 7.2.2.d
   H2O [cytosol] + ATP [cytosol] + K+ [extracellular space] → ADP [cytosol] + Phosphate [cytosol] + H+ [cytosol] + K+ [cytosol]
   Genes: UOX62878.1 or UOX62879.1 or UOX62880.1

45. Thiamine transporter (rxn09657_c0)
   Thiamin [extracellular space] + H+ [extracellular space] ⇌ Thiamin [cytosol] + H+ [cytosol]
   Genes: UOX63272.1 or UOX63372.1

46. iron (II) transport via diffusion (extracellular to periplasm) (rxn08475_c0)
   Fe2+ [cytosol] ⇌ Fe2+ [extracellular space]
   Genes: UOX62319.1 or UOX62834.1

47. monosaccharide-transporting ATPase (rxn05549_c0), EC 3.6.3.17
   Thyminose [extracellular space] + H2O [cytosol] + ATP [cytosol] → Thyminose [cytosol] + ADP [cytosol] + Phosphate [cytosol] + H+ [cytosol]
   Genes: UOX62937.1 or UOX61703.1

48. Maltose-ABC transport (rxn05170_c0), EC 3.6.3.18, 3.6.3.19, 3.A.1.1.-
   H2O [cytosol] + ATP [cytosol] + Maltose [extracellular space] → ADP [cytosol] + Phosphate [cytosol] + H+ [cytosol] + Maltose [cytosol]
   Genes: UOX62408.1 or UOX62500.1 or UOX62968.1 or UOX62777.1 or UOX63315.1 or UOX61355.1 or UOX62491.1 or UOX62799.1 or UOX61356.1 or UOX63187.1 or UOX62776.1 or UOX62803.1 or UOX63307.1 or UOX62967.1 or UOX62499.1 or UOX62490.1 or UOX63180.1 or UOX63258.1 or UOX63314.1 or UOX62407.1 or UOX62409.1

49. L-lactate reversible transport via proton symport (rxn05602_c0)
   L-Lactate [extracellular space] + H+ [extracellular space] ⇌ H+ [cytosol] + L-Lactate [cytosol]
   Genes: UOX63286.1

50. Gly-Try ABC transporters (rxn12851_c0), EC 3.A.1.5.-
   Gly-Tyr [extracellular space] + H2O [cytosol] + ATP [cytosol] → ADP [cytosol] + Phosphate [cytosol] + H+ [cytosol] + Gly-Tyr [cytosol]
   Genes: UOX61654.1 or UOX62926.1 or UOX63894.1

51. Proton sodium antiport (rxn05209_c0)
   H+ [cytosol] + Na+ [extracellular space] ⇌ H+ [extracellular space] + Na+ [cytosol]
   Genes: UOX63207.1 or UOX62327.1 or UOX63207.1 or UOX62327.1

52. cobalt (Co+2) transport via diffusion (extracellular to periplasm) (rxn08241_c0)
   Co2+ [cytosol] ⇌ Co2+ [extracellular space]
   Genes: UOX62764.1

53. Mercury (Hg+2) ABC transporter (periplasm) (rxn08715_c0)
   Hg2+ [cytosol] + H2O [cytosol] + ATP [cytosol] → Hg2+ [extracellular space] + ADP [cytosol] + Phosphate [cytosol] + H+ [cytosol]
   Genes: UOX62723.1 or UOX63531.1 or UOX62949.1 or UOX62720.1 or UOX62719.1

54. oligopeptide-transporting ATPase (rxn05544_c0), EC 3.6.3.23, 3.A.1.5.-
   Ala-Leu [extracellular space] + H2O [cytosol] + ATP [cytosol] → ADP [cytosol] + Phosphate [cytosol] + H+ [cytosol] + Ala-Leu [cytosol]
   Genes: UOX61654.1 or UOX62926.1 or UOX63894.1

55. oligopeptide-transporting ATPase (rxn05537_c0), EC 3.6.3.23
   gly-asp-L [extracellular space] + H2O [cytosol] + ATP [cytosol] → ADP [cytosol] + Phosphate [cytosol] + H+ [cytosol] + gly-asp-L [cytosol]
   Genes: UOX61654.1 or UOX62926.1 or UOX63894.1

56. phosphate transport in/out via three Na+ symporter (rxn05313_c0), EC 2.A.58.-.-
   Phosphate [extracellular space] + 3 Na+ [extracellular space] ⇌ Phosphate [cytosol] + 3 Na+ [cytosol]
   Genes: UOX63584.1 or UOX63530.1

57. Dipeptide transport via ABC system (gly-pro-L) (rxn05538_c0), EC 3.A.1.5.-
   gly-pro-L [extracellular space] + H2O [cytosol] + ATP [cytosol] → ADP [cytosol] + Phosphate [cytosol] + H+ [cytosol] + gly-pro-L [cytosol]
   Genes: UOX61654.1 or UOX62926.1 or UOX63894.1

58. maltohexaose transport via ABC system (periplasm) (rxn08869_c0)
   Maltohexaose [extracellular space] + H2O [cytosol] + ATP [cytosol] → ADP [cytosol] + Phosphate [cytosol] + H+ [cytosol] + Maltohexaose [cytosol]
   Genes: UOX63314.1

59. Gly-Leu ABC transporters (rxn12849_c0), EC 3.A.1.5.-
   Gly-Leu [extracellular space] + H2O [cytosol] + ATP [cytosol] → ADP [cytosol] + Phosphate [cytosol] + H+ [cytosol] + Gly-Leu [cytosol]
   Genes: UOX61654.1 or UOX62926.1 or UOX63894.1

60. Biotin ABC transporter (rxn05223_c0)
   BIOT [extracellular space] + H2O [cytosol] + ATP [cytosol] → ADP [cytosol] + Phosphate [cytosol] + H+ [cytosol] + BIOT [cytosol]
   Genes: UOX63594.1

61. Vitamin ABC transport (rxn05187_c0)
   Vitamin B12 [extracellular space] + H2O [cytosol] + ATP [cytosol] → Vitamin B12 [cytosol] + ADP [cytosol] + Phosphate [cytosol] + H+ [cytosol]
   Genes: UOX61675.1 or UOX61676.1 or UOX61677.1

62. Dipeptide transport via ABC system (gly-glu) (rxn05534_c0)
   gly-glu-L [extracellular space] + H2O [cytosol] + ATP [cytosol] → ADP [cytosol] + Phosphate [cytosol] + H+ [cytosol] + gly-glu-L [cytosol]
   Genes: UOX61654.1 or UOX62926.1 or UOX63894.1

63. oligopeptide-transporting ATPase (rxn05540_c0), EC 3.6.3.23, 3.A.1.5.-
   Ala-Gln [extracellular space] + H2O [cytosol] + ATP [cytosol] → ADP [cytosol] + Phosphate [cytosol] + H+ [cytosol] + Ala-Gln [cytosol]
   Genes: UOX61654.1 or UOX62926.1 or UOX63894.1

64. Uracil permease (rxn05197_c0), EC 2.A.40.-.-
   Uracil [extracellular space] + H+ [extracellular space] ⇌ H+ [cytosol] + Uracil [cytosol]
   Genes: UOX63272.1 or UOX63372.1

65. Dipeptide transport via ABC system (met-ala) (rxn05536_c0), EC 3.A.1.5.-
   met-L-ala-L [extracellular space] + H2O [cytosol] + ATP [cytosol] → ADP [cytosol] + Phosphate [cytosol] + H+ [cytosol] + met-L-ala-L [cytosol]
   Genes: UOX61654.1 or UOX62926.1 or UOX63894.1

66. Dipeptide transport via ABC system (gly-asn) (rxn05546_c0), EC 3.A.1.5.-
   gly-asn-L [extracellular space] + H2O [cytosol] + ATP [cytosol] → gly-asn-L [cytosol] + ADP [cytosol] + Phosphate [cytosol] + H+ [cytosol]
   Genes: UOX61654.1 or UOX62926.1 or UOX63894.1

67. oligopeptide-transporting ATPase (rxn05543_c0), EC 3.6.3.23, 3.A.1.5.-
   Ala-His [extracellular space] + H2O [cytosol] + ATP [cytosol] → ADP [cytosol] + Phosphate [cytosol] + H+ [cytosol] + Ala-His [cytosol]
   Genes: UOX61654.1 or UOX62926.1 or UOX63894.1

68. thiamine transport via ABC system (rxn05177_c0), EC 7.6.2.p
   H2O [cytosol] + ATP [cytosol] + Thiamin [extracellular space] → ADP [cytosol] + Phosphate [cytosol] + H+ [cytosol] + Thiamin [cytosol]
   Genes: UOX63694.1 or UOX63696.1 or UOX63695.1

69. D-Glucose-ABC transport (rxn05147_c0), EC 7.5.2.-
   H2O [cytosol] + ATP [cytosol] + D-Glucose [extracellular space] → ADP [cytosol] + Phosphate [cytosol] + D-Glucose [cytosol] + H+ [cytosol]
   Genes: UOX62799.1

70. 2-Aminoethylphosphonate transport via ABC system (rxn30453_c0)
   Ciliatine [extracellular space] + H2O [cytosol] + ATP [cytosol] → ADP [cytosol] + Phosphate [cytosol] + H+ [cytosol] + Ciliatine [cytosol]
   Genes: UOX64030.1 or UOX62198.1

71. Adenosylcobalamin transport via ABC system (periplasm) (rxn08070_c0), EC 3.6.3.33
   Calomide [extracellular space] + H2O [cytosol] + ATP [cytosol] → ADP [cytosol] + Phosphate [cytosol] + H+ [cytosol] + Calomide [cytosol]
   Genes: UOX61675.1 or UOX61676.1 or UOX61677.1

72. D-alanyl-D-alanine (DalaDala) transport via ABC system (periplasm) (rxn08098_c0), EC 3.6.3.23
   Ala-Ala [extracellular space] + H2O [cytosol] + ATP [cytosol] → ADP [cytosol] + Phosphate [cytosol] + H+ [cytosol] + Ala-Ala [cytosol]
   Genes: UOX61559.1 or UOX61654.1 or UOX63278.1 or UOX63895.1 or UOX63275.1

73. Chloride/proton antiport (rxn08233_c0)
   2 Cl- [extracellular space] + H+ [cytosol] ⇌ 2 Cl- [cytosol] + H+ [extracellular space]
   Genes: UOX63812.1

74. H2Ot5 (rxn05319_c0)
   H2O [cytosol] → H2O [extracellular space]

75. ATP phosphohydrolase (ferric-ion-transporting) (rxn05195_c0), EC 3.6.3.30, 7.2.2.e
   fe3 [extracellular space] + H2O [cytosol] + ATP [cytosol] → fe3 [cytosol] + ADP [cytosol] + Phosphate [cytosol] + H+ [cytosol]

76. O2 transport via diffusion (rxn05468_c0)
   O2 [extracellular space] ⇌ O2 [cytosol]

77. CO2 transporter via diffusion (rxn05467_c0)
   CO2 [extracellular space] ⇌ CO2 [cytosol]

78. calcium transport in/out via proton antiporter (rxn05514_c0), EC 2.A.19.-.-
   Ca2+ [extracellular space] + H+ [cytosol] → Ca2+ [cytosol] + H+ [extracellular space]

79. Transport of 7,8-diaminononanoate, extracellular (rxn09689_c0)
   7-8-Diaminononanoate [cytosol] + H+ [cytosol] → H+ [extracellular space] + 7-8-Diaminononanoate [extracellular space]

80. Dephospho-CoA transporter (rxn13781_c0)
   2 H+ [extracellular space] + Dephospho-CoA [extracellular space] → 2 H+ [cytosol] + Dephospho-CoA [cytosol]

81. Heme transport via ABC system (rxn05148_c0)
   H2O [cytosol] + ATP [cytosol] + Heme [extracellular space] → ADP [cytosol] + Phosphate [cytosol] + Heme [cytosol] + H+ [cytosol]

82. ZN2t4 (rxn05315_c0)
   Zn2+ [extracellular space] + H+ [cytosol] + K+ [cytosol] → Zn2+ [cytosol] + H+ [extracellular space] + K+ [extracellular space]

83. manganese transport in via proton symport (rxn05618_c0), EC 2.A.55.-.-
   Mn2+ [extracellular space] + H+ [extracellular space] → Mn2+ [cytosol] + H+ [cytosol]

84. folate transport via proton simport (rxn05255_c0)
   H+ [extracellular space] + Folate [extracellular space] → H+ [cytosol] + Folate [cytosol]

85. 1,2 diacylglycerol transport via flipping (periplasm to cytoplasm, n-C18:0) (rxn07917_c0)
   1,2-Diacyl-sn-glycerol dioctadecanoyl [extracellular space] → 1,2-Diacyl-sn-glycerol dioctadecanoyl [cytosol]

86. Reduced glutathione via ABC system (periplasm) (rxn08676_c0), EC 7.4.2.i
   H2O [cytosol] + ATP [cytosol] + GSH [extracellular space] → ADP [cytosol] + Phosphate [cytosol] + GSH [cytosol] + H+ [cytosol]

87. TRANS-RXNBWI-115525 (rxn29260_c0)
   H+ [cytosol] + fe3 [extracellular space] → H+ [extracellular space] + fe3 [cytosol]

88. Nitrate reductase (Ubiquinol-8) (rxn10120_c0), EC 1.7.99.4
   H+ [extracellular space] + Nitrate [cytosol] + Ubiquinol-8 [cytosol] → H2O [cytosol] + Nitrite [cytosol] + Ubiquinone-8 [cytosol]

89. Copper transport via ABC system (rxn10481_c0)
   Cu2+ [extracellular space] + H2O [cytosol] + ATP [cytosol] → Cu2+ [cytosol] + ADP [cytosol] + Phosphate [cytosol] + H+ [cytosol]
   Genes: UOX62723.1 or UOX63531.1 or UOX62949.1 or UOX62720.1 or UOX62719.1

90. Copper-transporting ATPase (rxn05528_c0), EC 3.6.3.-, 3.6.3.4, 3.A.3.-.-
   H2O [cytosol] + ATP [cytosol] + Cu2+ [cytosol] → ADP [cytosol] + Phosphate [cytosol] + Cu2+ [extracellular space] + H+ [cytosol]
   Genes: UOX62723.1 or UOX63531.1 or UOX62949.1 or UOX62720.1 or UOX62719.1

91. monosaccharide-transporting ATPase (rxn05160_c0), EC 3.6.3.17
   D-Ribose [extracellular space] + H2O [cytosol] + ATP [cytosol] → ADP [cytosol] + Phosphate [cytosol] + H+ [cytosol] + D-Ribose [cytosol]
   Genes: UOX62937.1 or UOX61703.1

92. D-ribose transport out via ABC system (rxn05644_c0), EC 3.A.1.2.-
   H2O [cytosol] + ATP [cytosol] + D-Ribose [cytosol] → ADP [cytosol] + Phosphate [cytosol] + H+ [cytosol] + D-Ribose [extracellular space]
   Genes: UOX62937.1 or UOX61703.1

93. magnesium transport in/out via permease (no H+) (rxn05616_c0), EC 1.A.35.-.-
   Mg [cytosol] ⇌ Mg [extracellular space]
   Genes: UOX62764.1

94. Mg2+-importing ATPase (rxn08924_c0), EC 3.6.3.2, 7.2.2.m
   H2O [cytosol] + ATP [cytosol] + Mg [extracellular space] → ADP [cytosol] + Phosphate [cytosol] + H+ [cytosol] + Mg [cytosol]

95. magnesium (Mg+2) transport in/out via proton antiport (periplasm) (rxn08921_c0)
   2 H+ [cytosol] + Mg [extracellular space] → 2 H+ [extracellular space] + Mg [cytosol]

96. cytochrome-aa oxidase (2 protons translocated) (rxn14424_c0)
   cytochrome-aa-red [cytosol] + 0.5 O2 [cytosol] + 4 H+ [cytosol] → cytochrome-aa-ox [cytosol] + H2O [cytosol] + 2 H+ [extracellular space]

97. cytochrome-aa reductase (menaquinol: 2 protons) (rxn14423_c0)
   Menaquinol 8 [cytosol] + cytochrome-aa-ox [cytosol] → 2 H+ [extracellular space] + Menaquinone 8 [cytosol] + cytochrome-aa-red [cytosol]

Genes: UOX62723.1, UOX63531.1, UOX62949.1, UOX62720.1, UOX62719.1, UOX61654.1, UOX62926.1, UOX63894.1, UOX62524.1, UOX61675.1, UOX61676.1, UOX61677.1, UOX63835.1, UOX63916.1, UOX62811.1, UOX62810.1, UOX62802.1, UOX61891.1, UOX61559.1, UOX63278.1, UOX63895.1, UOX63275.1, UOX62698.1, UOX62653.1, UOX62887.1, UOX64021.1, UOX63896.1, UOX62890.1, UOX62032.1, UOX63274.1, UOX62221.1, UOX62222.1, UOX63489.1, UOX62397.1, UOX61962.1, UOX62715.1, UOX62432.1, UOX63851.1, UOX62309.1, UOX61384.1, UOX62633.1, UOX63972.1, UOX63800.1, UOX63799.1, UOX63798.1, UOX63801.1, UOX62418.1, UOX63440.1, UOX63262.1, UOX61929.1, UOX61930.1, UOX62814.1, UOX61220.1, UOX62639.1, UOX62788.1, UOX63724.1, UOX62743.1, UOX63276.1, UOX62923.1, UOX63897.1, UOX62031.1, UOX61561.1, UOX63898.1, UOX61562.1, UOX61221.1, UOX63725.1, UOX62030.1, UOX62922.1, UOX63277.1, UOX62742.1, UOX63907.1, UOX62787.1, UOX62813.1, UOX61568.1, UOX63272.1, UOX63372.1, UOX62540.1, UOX63943.1, UOX62799.1, UOX63314.1, UOX61783.1, UOX62878.1, UOX62879.1, UOX62880.1, UOX62319.1, UOX62834.1, UOX62937.1, UOX61703.1, UOX62408.1, UOX62500.1, UOX62968.1, UOX62777.1, UOX63315.1, UOX61355.1, UOX62491.1, UOX61356.1, UOX63187.1, UOX62776.1, UOX62803.1, UOX63307.1, UOX62967.1, UOX62499.1, UOX62490.1, UOX63180.1, UOX63258.1, UOX62407.1, UOX62409.1, UOX63286.1, UOX63207.1, UOX62327.1, UOX62764.1, UOX63503.1, UOX62352.1, UOX61465.1, UOX62296.1, UOX63584.1, UOX63530.1, UOX63701.1, UOX63594.1, UOX63694.1, UOX63696.1, UOX63695.1, UOX62441.1, UOX62439.1, UOX62440.1, UOX64030.1, UOX62198.1, UOX63812.1